One subsystem of 1003201.3 (emmamglass/PATHGENN), a genome-scale metabolic model of Rickettsia typhi str. TH1527: 4 reactions and 3 genes.
The model file names no subsystems; reactions are grouped by the subsystem or pathway that their identifiers have in BiGG, VMH, KEGG or MetaCyc, so a group may be only a fragment of its pathway.
Identifiers like rhj:HZY79_12550 are KEGG genes, often of other species, which seem to stand in for this genome's matching genes.

reaction | equation | compartment | EC | gene rule | PMID
NAD-dependent threonine 4-phosphate dehydrogenase | 4-(Phosphonooxy)-threonine + NAD <-> 2-Amino-3-oxo-4-phosphonooxybutyrate + NADH + H+ | cytosol | 1.1.1.262 | rhj:HZY79_12550 | -
rxn05116 | H+ + 2-Amino-3-oxo-4-phosphonooxybutyrate -> 3-Amino-2-oxopropyl phosphate + CO2 | cytosol | - | rhj:HZY79_12550 | -
pyridoxine 5'-phosphate synthase | 1-deoxy-D-xylulose5-phosphate + 3-Amino-2-oxopropyl phosphate -> Pyridoxine phosphate + 2 H2O + Phosphate + H+ | cytosol | 2.6.99.2 | dsf:UWK_02766 | -
O-Phospho-4-hydroxy-L-threonine phospho-lyase (adding water) | H2O + 4-(Phosphonooxy)-threonine -> 4-Hydroxy-L-threonine + Phosphate | cytosol | 4.2.3.1 | cft:CFF04554_1068 | -

Genes: rhj:HZY79_12550, dsf:UWK_02766, cft:CFF04554_1068

Subsystem: Vitamin B6 metabolism